iJL208 with inactive CHTNDAe (jclachance/iJL208): Inorganic Ion Transport and Metabolism
Organism: an organism or community that the file does not name
14 reactions and 11 genes.

1. Cobalt transport via ABC system (COabc)
   ATP [cytosol] + Co2+ [extracellular space] + H2O [cytosol] => ADP [cytosol] + Co2+ [cytosol] + H+ [cytosol] + Phosphate [cytosol]
   Genes: Mfl152 and Mfl153 and cbiQ

2. chlorideion transport out via diffusion (Clt)
   Chloride [extracellular space] <=> Chloride [cytosol]

3. Copper export via ATPase (Cut1), EC 3.6.3, 3.6.3.4
   ATP [cytosol] + Cu2+ [cytosol] + H2O [cytosol] => ADP [cytosol] + Cu2+ [extracellular space] + H+ [cytosol] + Phosphate [cytosol]
   Genes: mgtA Closed in the default model.

4. potassium reversible transport  via proton symport (Kt2r)
   H+ [extracellular space] + potassium [extracellular space] <=> H+ [cytosol] + potassium [cytosol]
   Genes: Mfl165 and Mfl164

5. magnesium transport via ABC system (MG2abc), EC 3.6.3.2
   ATP [cytosol] + H2O [cytosol] + magnesium [extracellular space] => ADP [cytosol] + H+ [cytosol] + magnesium [cytosol] + Phosphate [cytosol]
   Genes: Mfl217 or mgtA or mgtA

6. Ammonia reversible transport (NH4t)
   Ammonium [extracellular space] <=> Ammonium [cytosol]

7. phosphate transport via ABC system (PIabc), EC 3.6.3.27
   ATP [cytosol] + H2O [cytosol] + Phosphate [extracellular space] => ADP [cytosol] + H+ [cytosol] + 2 Phosphate [cytosol]
   Genes: Mfl233 and Mfl234 and pstB

8. inorganic diphosphatase (PPA), EC 3.6.1.1
   H2O + Diphosphate => H+ + 2 Phosphate  (cytosol)
   Genes: ppa

9. Zinc transport via ABC system (ZNabc), EC 3.6.3.5
   ATP [cytosol] + H2O [cytosol] + Zinc [extracellular space] => ADP [cytosol] + H+ [cytosol] + Phosphate [cytosol] + Zinc [cytosol]

10. Calcium transport (ca2t)
   Calcium [extracellular space] <=> Calcium [cytosol]

11. Mn2+ transport (mn2t)
   Mn2+ [extracellular space] <=> Mn2+ [cytosol]

12. Molybdate transport (mobdt)
   Molybdate [extracellular space] <=> Molybdate [cytosol]

13. Sodium transport (na1t)
   Sodium [extracellular space] <=> Sodium [cytosol]

14. Nickel transport (ni2t)
   Nickel [extracellular space] <=> Nickel [cytosol]
   Genes: Mfl217

Genes: Mfl152, Mfl153, cbiQ, mgtA, Mfl165, Mfl164, Mfl217, Mfl233, Mfl234, pstB, ppa